Isoquinoline alkaloid biosynthesis in Azotobacter vinelandii CA
Subsystem of Path2Models BMID000000142427, a genome-scale metabolic model of Azotobacter vinelandii CA. It holds 3 reactions and 5 genes.
The model assigns no subsystems; reactions are grouped by the KEGG pathway of their KEGG reaction, so a group may be only a fragment of its pathway. Arrows are two-way because the pipeline did not curate directions.

reaction | equation | compartment | EC | gene rule | PMID
4-(2-Aminoethyl)-1,2-benzenediol:oxygen oxidoreductase(deaminating)(flavin-containing) | H2O + dopamine + dioxygen ⇌ 3,4-dihydroxyphenylacetaldehyde + NH4(+) + hydrogen peroxide | intracellular | 1.4.3.21, 1.4.3.4, 1.4.3.6, 1.4.9.2 | AvCA_03220 | -
L-Tyrosine:oxygen oxidoreductase (deaminating) | H(+) + H2O + dioxygen + L-tyrosine zwitterion ⇌ H(+) + NH4(+) + 3-(4-hydroxyphenyl)pyruvate + hydrogen peroxide | intracellular | 1.4.3.2 | AvCA_12940 or AvCA_15840 or AvCA_20090 or AvCA_21440 | -
L-tyrosine:2-oxoglutarate aminotransferase | 2-oxoglutarate + L-tyrosine zwitterion ⇌ 3-(4-hydroxyphenyl)pyruvate + L-glutamate | intracellular | 2.6.1.1, 2.6.1.5, 2.6.1.57, 2.6.1.9 | AvCA_21440 or AvCA_12940 or AvCA_15840 or AvCA_20090 | -